One subsystem of BiGG (Jingyi-Cai/OptME), a genome-scale metabolic model of an organism or community that the file does not name: 3 reactions.
The model file names no subsystems; reactions are grouped by the subsystem or pathway that their identifiers have in BiGG, VMH, KEGG or MetaCyc, so a group may be only a fragment of its pathway.

1. Alkaline Ceramidase 2 (Acer2) Or Alkaline Ceramidase 3 (Acer3)
   Ceramide (homo sapiens) + H2O => Rtotal c + Sphingosine cytosol  (Golgi apparatus)

2. Transport of Myo-Inositol 1-Phosphate, Proton Symport
   H+ [extracellular space] + 1D-myo-Inositol 1-phosphate [extracellular space] <=> H+ [cytosol] + 1D-myo-Inositol 1-phosphate [cytosol]

3. Alkaline Ceramidase 1 (Acer1) Or Alkaline Ceramidase 3 (Acer3)
   Dihydroceramide (homo sapiens) + H2O => Rtotal c + Sphinganine  (endoplasmic reticulum)

Subsystem: Exchange/demand reaction